Listeria_monocytogenes_4b_F2365 (opencobra/cobratoolbox): Peptide metabolism
Organism: Listeria monocytogenes ATCC 19115
18 reactions and 2 genes.

- H2O + L-alanyl-L-aspartate <=> L-aspartate(1-) + L-alanine in the cytosol. Hydrolysis of L-alanyl-L-aspartate, encoded by 265669.14.peg.1364 or 265669.14.peg.1720.
- H2O + L-alanyl-L-glutamine <=> L-glutamine + L-alanine in the cytosol. Hydrolysis of L-alanyl-L-glutamine, encoded by 265669.14.peg.1364 or 265669.14.peg.1720.
- H2O + L-alanyl-L-glutamate <=> L-glutamate(1-) + L-alanine in the cytosol. Hydrolysis of L-alanyl-L-glutamate, encoded by 265669.14.peg.1364 or 265669.14.peg.1720.
- H2O + L-alanylglycine <=> L-alanine + Glycine in the cytosol. Hydrolysis of L-alanylglycine, encoded by 265669.14.peg.1364 or 265669.14.peg.1720.
- H2O + L-alanyl-L-histidine <=> L-alanine + L-histidine in the cytosol. Hydrolysis of L-alanyl-L-histidine, encoded by 265669.14.peg.1364 or 265669.14.peg.1720.
- H2O + L-alanyl-L-leucine <=> L-alanine + L-leucine in the cytosol. Hydrolysis of L-alanyl-L-leucine, encoded by 265669.14.peg.1364 or 265669.14.peg.1720.
- H2O + L-alanyl-L-threonine <=> L-alanine + L-threonine in the cytosol. Hydrolysis of L-alanyl-L-threonine, encoded by 265669.14.peg.1364 or 265669.14.peg.1720.
- H2O + L-methionyl-L-alanine <=> L-alanine + L-methionine in the cytosol. Hydrolysis of L-methionyl-L-alanine, encoded by 265669.14.peg.1364 or 265669.14.peg.1720.
- H2O + Glycyl-L-methionine <=> Glycine + L-methionine in the cytosol. Hydrolysis of Glycyl-L-methionine, encoded by 265669.14.peg.1364 or 265669.14.peg.1720.
- H2O + Glycyl-L-asparagine <=> Glycine + L-asparagine in the cytosol. Hydrolysis of Glycyl-L-asparagine, encoded by 265669.14.peg.1364 or 265669.14.peg.1720.
- H2O + Glycyl-L-aspartate <=> L-aspartate(1-) + Glycine in the cytosol. Hydrolysis of Glycyl-L-aspartate, encoded by 265669.14.peg.1364 or 265669.14.peg.1720.
- H2O + Glycyl-L-glutamine <=> L-glutamine + Glycine in the cytosol. Hydrolysis of Glycyl-L-glutamine, encoded by 265669.14.peg.1364 or 265669.14.peg.1720.
- H2O + Glycyl-L-glutamate <=> L-glutamate(1-) + Glycine in the cytosol. Hydrolysis of Glycyl-L-glutamate, encoded by 265669.14.peg.1364 or 265669.14.peg.1720.
- H2O + Glycylleucine <=> Glycine + L-leucine in the cytosol. hydrolysis of Glycylleucine in the small intestine for cellular uptake (EC 3.4.11.2), encoded by 265669.14.peg.1364 or 265669.14.peg.1720.
- H2O + Glycylphenylalanine <=> Glycine + L-phenylalanine in the cytosol. hydrolysis of glycylphenylalanine (EC 3.4.11.2, 3.4.13), encoded by 265669.14.peg.1364 or 265669.14.peg.1720.
- H2O + Glycylproline <=> Glycine + L-proline in the cytosol. hydrolysis of Prolylglycine in the small intestine for cellular uptake (EC 3.4.13.18), encoded by 265669.14.peg.1364 or 265669.14.peg.1720.
- H2O + Glycyl-L-tyrosine <=> Glycine + L-tyrosine in the cytosol. Hydrolysis of Glycyl-L-tyrosine, encoded by 265669.14.peg.1364 or 265669.14.peg.1720.
- H2O + Gly-Cys => Glycine + L-cysteine in the cytosol. Gly-Cys aminopeptidase, encoded by 265669.14.peg.1364 or 265669.14.peg.1720.

Genes: 265669.14.peg.1364, 265669.14.peg.1720